One subsystem of HMR_ecModel (SysBioChalmers/EnzymeConstrained_humanModels), a genome-scale metabolic model of an organism or community that the file does not name: 23767 reactions (part 69 of 108).
The model file names no subsystems; reactions are grouped by the subsystem or pathway that their identifiers have in BiGG, VMH, KEGG or MetaCyc, so a group may be only a fragment of its pathway.

reaction | equation | compartment | EC | gene rule | PMID
(No19) | 3.03334e-07 prot_Q9HAW7 [extracellular] + pmet_HMR_6666 [cytosol] -> 9-cis-retinoyl-beta-D-glucuronide [cytosol] + UDP [cytosol] | several | - | - | -
(No20) | 3.03334e-07 prot_P22310 [extracellular] + pmet_HMR_6666 [cytosol] -> 9-cis-retinoyl-beta-D-glucuronide [cytosol] + UDP [cytosol] | several | - | - | -
(No1) | 3.03334e-07 prot_P36537 [extracellular] + pmet_HMR_6667 [endoplasmic reticulum] -> 9-cis-retinoyl-beta-D-glucuronide [endoplasmic reticulum] + UDP [endoplasmic reticulum] | several | - | - | -
(No2) | 3.03334e-07 prot_Q6UWM9 [extracellular] + pmet_HMR_6667 [endoplasmic reticulum] -> 9-cis-retinoyl-beta-D-glucuronide [endoplasmic reticulum] + UDP [endoplasmic reticulum] | several | - | - | -
(No3) | 3.03334e-07 prot_Q9BY64 [extracellular] + pmet_HMR_6667 [endoplasmic reticulum] -> 9-cis-retinoyl-beta-D-glucuronide [endoplasmic reticulum] + UDP [endoplasmic reticulum] | several | - | - | -
(No4) | 3.03334e-07 prot_Q6NUS8 [extracellular] + pmet_HMR_6667 [endoplasmic reticulum] -> 9-cis-retinoyl-beta-D-glucuronide [endoplasmic reticulum] + UDP [endoplasmic reticulum] | several | - | - | -
(No5) | 3.03334e-07 prot_P06133 [extracellular] + pmet_HMR_6667 [endoplasmic reticulum] -> 9-cis-retinoyl-beta-D-glucuronide [endoplasmic reticulum] + UDP [endoplasmic reticulum] | several | - | - | -
(No6) | 3.03334e-07 prot_P19224 [extracellular] + pmet_HMR_6667 [endoplasmic reticulum] -> 9-cis-retinoyl-beta-D-glucuronide [endoplasmic reticulum] + UDP [endoplasmic reticulum] | several | - | - | -
(No7) | 3.03334e-07 prot_Q3SY77 [extracellular] + pmet_HMR_6667 [endoplasmic reticulum] -> 9-cis-retinoyl-beta-D-glucuronide [endoplasmic reticulum] + UDP [endoplasmic reticulum] | several | - | - | -
(No8) | 3.03334e-07 prot_P16662 [extracellular] + pmet_HMR_6667 [endoplasmic reticulum] -> 9-cis-retinoyl-beta-D-glucuronide [endoplasmic reticulum] + UDP [endoplasmic reticulum] | several | - | - | -
(No9) | 3.03334e-07 prot_Q9Y4X1 [extracellular] + pmet_HMR_6667 [endoplasmic reticulum] -> 9-cis-retinoyl-beta-D-glucuronide [endoplasmic reticulum] + UDP [endoplasmic reticulum] | several | - | - | -
(No10) | 3.03334e-07 prot_P54855 [extracellular] + pmet_HMR_6667 [endoplasmic reticulum] -> 9-cis-retinoyl-beta-D-glucuronide [endoplasmic reticulum] + UDP [endoplasmic reticulum] | several | - | - | -
(No11) | 3.03334e-07 prot_O75795 [extracellular] + pmet_HMR_6667 [endoplasmic reticulum] -> 9-cis-retinoyl-beta-D-glucuronide [endoplasmic reticulum] + UDP [endoplasmic reticulum] | several | - | - | -
(No12) | 3.03334e-07 prot_O75310 [extracellular] + pmet_HMR_6667 [endoplasmic reticulum] -> 9-cis-retinoyl-beta-D-glucuronide [endoplasmic reticulum] + UDP [endoplasmic reticulum] | several | - | - | -
(No13) | 3.03334e-07 prot_P35504 [extracellular] + pmet_HMR_6667 [endoplasmic reticulum] -> 9-cis-retinoyl-beta-D-glucuronide [endoplasmic reticulum] + UDP [endoplasmic reticulum] | several | - | - | -
(No14) | 3.03334e-07 prot_O60656 [extracellular] + pmet_HMR_6667 [endoplasmic reticulum] -> 9-cis-retinoyl-beta-D-glucuronide [endoplasmic reticulum] + UDP [endoplasmic reticulum] | several | - | - | -
(No15) | 3.03334e-07 prot_P22309 [extracellular] + pmet_HMR_6667 [endoplasmic reticulum] -> 9-cis-retinoyl-beta-D-glucuronide [endoplasmic reticulum] + UDP [endoplasmic reticulum] | several | - | - | -
(No16) | 3.03334e-07 prot_Q9HAW9 [extracellular] + pmet_HMR_6667 [endoplasmic reticulum] -> 9-cis-retinoyl-beta-D-glucuronide [endoplasmic reticulum] + UDP [endoplasmic reticulum] | several | - | - | -
(No17) | 3.03334e-07 prot_Q9HAW8 [extracellular] + pmet_HMR_6667 [endoplasmic reticulum] -> 9-cis-retinoyl-beta-D-glucuronide [endoplasmic reticulum] + UDP [endoplasmic reticulum] | several | - | - | -
(No18) | 3.03334e-07 prot_P35503 [extracellular] + pmet_HMR_6667 [endoplasmic reticulum] -> 9-cis-retinoyl-beta-D-glucuronide [endoplasmic reticulum] + UDP [endoplasmic reticulum] | several | - | - | -
(No19) | 3.03334e-07 prot_Q9HAW7 [extracellular] + pmet_HMR_6667 [endoplasmic reticulum] -> 9-cis-retinoyl-beta-D-glucuronide [endoplasmic reticulum] + UDP [endoplasmic reticulum] | several | - | - | -
(No20) | 3.03334e-07 prot_P22310 [extracellular] + pmet_HMR_6667 [endoplasmic reticulum] -> 9-cis-retinoyl-beta-D-glucuronide [endoplasmic reticulum] + UDP [endoplasmic reticulum] | several | - | - | -
(No1) | 3.03334e-07 prot_P36537 [extracellular] + pmet_HMR_6668 [cytosol] -> 4-oxo-9-cis-retinoyl-beta-glucuronide [cytosol] + UDP [cytosol] | several | - | - | -
(No2) | 3.03334e-07 prot_Q6UWM9 [extracellular] + pmet_HMR_6668 [cytosol] -> 4-oxo-9-cis-retinoyl-beta-glucuronide [cytosol] + UDP [cytosol] | several | - | - | -
(No3) | 3.03334e-07 prot_Q9BY64 [extracellular] + pmet_HMR_6668 [cytosol] -> 4-oxo-9-cis-retinoyl-beta-glucuronide [cytosol] + UDP [cytosol] | several | - | - | -
(No4) | 3.03334e-07 prot_Q6NUS8 [extracellular] + pmet_HMR_6668 [cytosol] -> 4-oxo-9-cis-retinoyl-beta-glucuronide [cytosol] + UDP [cytosol] | several | - | - | -
(No5) | 3.03334e-07 prot_P06133 [extracellular] + pmet_HMR_6668 [cytosol] -> 4-oxo-9-cis-retinoyl-beta-glucuronide [cytosol] + UDP [cytosol] | several | - | - | -
(No6) | 3.03334e-07 prot_P19224 [extracellular] + pmet_HMR_6668 [cytosol] -> 4-oxo-9-cis-retinoyl-beta-glucuronide [cytosol] + UDP [cytosol] | several | - | - | -
(No7) | 3.03334e-07 prot_Q3SY77 [extracellular] + pmet_HMR_6668 [cytosol] -> 4-oxo-9-cis-retinoyl-beta-glucuronide [cytosol] + UDP [cytosol] | several | - | - | -
(No8) | 3.03334e-07 prot_P16662 [extracellular] + pmet_HMR_6668 [cytosol] -> 4-oxo-9-cis-retinoyl-beta-glucuronide [cytosol] + UDP [cytosol] | several | - | - | -
(No9) | 3.03334e-07 prot_Q9Y4X1 [extracellular] + pmet_HMR_6668 [cytosol] -> 4-oxo-9-cis-retinoyl-beta-glucuronide [cytosol] + UDP [cytosol] | several | - | - | -
(No10) | 3.03334e-07 prot_P54855 [extracellular] + pmet_HMR_6668 [cytosol] -> 4-oxo-9-cis-retinoyl-beta-glucuronide [cytosol] + UDP [cytosol] | several | - | - | -
(No11) | 3.03334e-07 prot_O75795 [extracellular] + pmet_HMR_6668 [cytosol] -> 4-oxo-9-cis-retinoyl-beta-glucuronide [cytosol] + UDP [cytosol] | several | - | - | -
(No12) | 3.03334e-07 prot_O75310 [extracellular] + pmet_HMR_6668 [cytosol] -> 4-oxo-9-cis-retinoyl-beta-glucuronide [cytosol] + UDP [cytosol] | several | - | - | -
(No13) | 3.03334e-07 prot_P35504 [extracellular] + pmet_HMR_6668 [cytosol] -> 4-oxo-9-cis-retinoyl-beta-glucuronide [cytosol] + UDP [cytosol] | several | - | - | -
(No14) | 3.03334e-07 prot_O60656 [extracellular] + pmet_HMR_6668 [cytosol] -> 4-oxo-9-cis-retinoyl-beta-glucuronide [cytosol] + UDP [cytosol] | several | - | - | -
(No15) | 3.03334e-07 prot_P22309 [extracellular] + pmet_HMR_6668 [cytosol] -> 4-oxo-9-cis-retinoyl-beta-glucuronide [cytosol] + UDP [cytosol] | several | - | - | -
(No16) | 3.03334e-07 prot_Q9HAW9 [extracellular] + pmet_HMR_6668 [cytosol] -> 4-oxo-9-cis-retinoyl-beta-glucuronide [cytosol] + UDP [cytosol] | several | - | - | -
(No17) | 3.03334e-07 prot_Q9HAW8 [extracellular] + pmet_HMR_6668 [cytosol] -> 4-oxo-9-cis-retinoyl-beta-glucuronide [cytosol] + UDP [cytosol] | several | - | - | -
(No18) | 3.03334e-07 prot_P35503 [extracellular] + pmet_HMR_6668 [cytosol] -> 4-oxo-9-cis-retinoyl-beta-glucuronide [cytosol] + UDP [cytosol] | several | - | - | -
(No19) | 3.03334e-07 prot_Q9HAW7 [extracellular] + pmet_HMR_6668 [cytosol] -> 4-oxo-9-cis-retinoyl-beta-glucuronide [cytosol] + UDP [cytosol] | several | - | - | -
(No20) | 3.03334e-07 prot_P22310 [extracellular] + pmet_HMR_6668 [cytosol] -> 4-oxo-9-cis-retinoyl-beta-glucuronide [cytosol] + UDP [cytosol] | several | - | - | -
(No1) | 3.03334e-07 prot_P36537 [extracellular] + pmet_HMR_6669 [endoplasmic reticulum] -> 4-oxo-9-cis-retinoyl-beta-glucuronide [endoplasmic reticulum] + UDP [endoplasmic reticulum] | several | - | - | -
(No2) | 3.03334e-07 prot_Q6UWM9 [extracellular] + pmet_HMR_6669 [endoplasmic reticulum] -> 4-oxo-9-cis-retinoyl-beta-glucuronide [endoplasmic reticulum] + UDP [endoplasmic reticulum] | several | - | - | -
(No3) | 3.03334e-07 prot_Q9BY64 [extracellular] + pmet_HMR_6669 [endoplasmic reticulum] -> 4-oxo-9-cis-retinoyl-beta-glucuronide [endoplasmic reticulum] + UDP [endoplasmic reticulum] | several | - | - | -
(No4) | 3.03334e-07 prot_Q6NUS8 [extracellular] + pmet_HMR_6669 [endoplasmic reticulum] -> 4-oxo-9-cis-retinoyl-beta-glucuronide [endoplasmic reticulum] + UDP [endoplasmic reticulum] | several | - | - | -
(No5) | 3.03334e-07 prot_P06133 [extracellular] + pmet_HMR_6669 [endoplasmic reticulum] -> 4-oxo-9-cis-retinoyl-beta-glucuronide [endoplasmic reticulum] + UDP [endoplasmic reticulum] | several | - | - | -
(No6) | 3.03334e-07 prot_P19224 [extracellular] + pmet_HMR_6669 [endoplasmic reticulum] -> 4-oxo-9-cis-retinoyl-beta-glucuronide [endoplasmic reticulum] + UDP [endoplasmic reticulum] | several | - | - | -
(No7) | 3.03334e-07 prot_Q3SY77 [extracellular] + pmet_HMR_6669 [endoplasmic reticulum] -> 4-oxo-9-cis-retinoyl-beta-glucuronide [endoplasmic reticulum] + UDP [endoplasmic reticulum] | several | - | - | -
(No8) | 3.03334e-07 prot_P16662 [extracellular] + pmet_HMR_6669 [endoplasmic reticulum] -> 4-oxo-9-cis-retinoyl-beta-glucuronide [endoplasmic reticulum] + UDP [endoplasmic reticulum] | several | - | - | -
(No9) | 3.03334e-07 prot_Q9Y4X1 [extracellular] + pmet_HMR_6669 [endoplasmic reticulum] -> 4-oxo-9-cis-retinoyl-beta-glucuronide [endoplasmic reticulum] + UDP [endoplasmic reticulum] | several | - | - | -
(No10) | 3.03334e-07 prot_P54855 [extracellular] + pmet_HMR_6669 [endoplasmic reticulum] -> 4-oxo-9-cis-retinoyl-beta-glucuronide [endoplasmic reticulum] + UDP [endoplasmic reticulum] | several | - | - | -
(No11) | 3.03334e-07 prot_O75795 [extracellular] + pmet_HMR_6669 [endoplasmic reticulum] -> 4-oxo-9-cis-retinoyl-beta-glucuronide [endoplasmic reticulum] + UDP [endoplasmic reticulum] | several | - | - | -
(No12) | 3.03334e-07 prot_O75310 [extracellular] + pmet_HMR_6669 [endoplasmic reticulum] -> 4-oxo-9-cis-retinoyl-beta-glucuronide [endoplasmic reticulum] + UDP [endoplasmic reticulum] | several | - | - | -
(No13) | 3.03334e-07 prot_P35504 [extracellular] + pmet_HMR_6669 [endoplasmic reticulum] -> 4-oxo-9-cis-retinoyl-beta-glucuronide [endoplasmic reticulum] + UDP [endoplasmic reticulum] | several | - | - | -
(No14) | 3.03334e-07 prot_O60656 [extracellular] + pmet_HMR_6669 [endoplasmic reticulum] -> 4-oxo-9-cis-retinoyl-beta-glucuronide [endoplasmic reticulum] + UDP [endoplasmic reticulum] | several | - | - | -
(No15) | 3.03334e-07 prot_P22309 [extracellular] + pmet_HMR_6669 [endoplasmic reticulum] -> 4-oxo-9-cis-retinoyl-beta-glucuronide [endoplasmic reticulum] + UDP [endoplasmic reticulum] | several | - | - | -
(No16) | 3.03334e-07 prot_Q9HAW9 [extracellular] + pmet_HMR_6669 [endoplasmic reticulum] -> 4-oxo-9-cis-retinoyl-beta-glucuronide [endoplasmic reticulum] + UDP [endoplasmic reticulum] | several | - | - | -
(No17) | 3.03334e-07 prot_Q9HAW8 [extracellular] + pmet_HMR_6669 [endoplasmic reticulum] -> 4-oxo-9-cis-retinoyl-beta-glucuronide [endoplasmic reticulum] + UDP [endoplasmic reticulum] | several | - | - | -
(No18) | 3.03334e-07 prot_P35503 [extracellular] + pmet_HMR_6669 [endoplasmic reticulum] -> 4-oxo-9-cis-retinoyl-beta-glucuronide [endoplasmic reticulum] + UDP [endoplasmic reticulum] | several | - | - | -
(No19) | 3.03334e-07 prot_Q9HAW7 [extracellular] + pmet_HMR_6669 [endoplasmic reticulum] -> 4-oxo-9-cis-retinoyl-beta-glucuronide [endoplasmic reticulum] + UDP [endoplasmic reticulum] | several | - | - | -
(No20) | 3.03334e-07 prot_P22310 [extracellular] + pmet_HMR_6669 [endoplasmic reticulum] -> 4-oxo-9-cis-retinoyl-beta-glucuronide [endoplasmic reticulum] + UDP [endoplasmic reticulum] | several | - | - | -
(No1) | 1.55183e-06 prot_Q9BPX1 [extracellular] + pmet_HMR_6670 [cytosol] -> 9-cis-4-oxo-13,14-dihydro-retinoate [cytosol] + NADP+ [cytosol] | several | - | - | -
(No2) | 0.0015753 prot_Q9H2F3 [extracellular] + pmet_HMR_6670 [cytosol] -> 9-cis-4-oxo-13,14-dihydro-retinoate [cytosol] + NADP+ [cytosol] | several | - | - | -
(No3) | 1.55183e-06 prot_Q13268 [extracellular] + pmet_HMR_6670 [cytosol] -> 9-cis-4-oxo-13,14-dihydro-retinoate [cytosol] + NADP+ [cytosol] | several | - | - | -
(No4) | 1.55183e-06 prot_Q9BUP3 [extracellular] + pmet_HMR_6670 [cytosol] -> 9-cis-4-oxo-13,14-dihydro-retinoate [cytosol] + NADP+ [cytosol] | several | - | - | -
(No5) | 4.78927e-05 prot_Q92506 [extracellular] + pmet_HMR_6670 [cytosol] -> 9-cis-4-oxo-13,14-dihydro-retinoate [cytosol] + NADP+ [cytosol] | several | - | - | -
(No6) | 0.000925926 prot_Q8IZV5 [extracellular] + pmet_HMR_6670 [cytosol] -> 9-cis-4-oxo-13,14-dihydro-retinoate [cytosol] + NADP+ [cytosol] | several | - | - | -
(No7) | 1.55183e-06 prot_Q5I0G3 [extracellular] + pmet_HMR_6670 [cytosol] -> 9-cis-4-oxo-13,14-dihydro-retinoate [cytosol] + NADP+ [cytosol] | several | - | - | -
(No8) | 1.55183e-06 prot_Q96NR8 [extracellular] + pmet_HMR_6670 [cytosol] -> 9-cis-4-oxo-13,14-dihydro-retinoate [cytosol] + NADP+ [cytosol] | several | - | - | -
(No9) | 1.55183e-06 prot_Q8N4T8 [extracellular] + pmet_HMR_6670 [cytosol] -> 9-cis-4-oxo-13,14-dihydro-retinoate [cytosol] + NADP+ [cytosol] | several | - | - | -
(No10) | 1.55183e-06 prot_Q13363 [extracellular] + pmet_HMR_6670 [cytosol] -> 9-cis-4-oxo-13,14-dihydro-retinoate [cytosol] + NADP+ [cytosol] | several | - | - | -
(No11) | 1.55183e-06 prot_Q8NBN7 [extracellular] + pmet_HMR_6670 [cytosol] -> 9-cis-4-oxo-13,14-dihydro-retinoate [cytosol] + NADP+ [cytosol] | several | - | - | -
(No12) | 2.00997e-07 prot_Q9BUT1 [extracellular] + pmet_HMR_6670 [cytosol] -> 9-cis-4-oxo-13,14-dihydro-retinoate [cytosol] + NADP+ [cytosol] | several | - | - | -
(No13) | 1.55183e-06 prot_Q7Z5J1 [extracellular] + pmet_HMR_6670 [cytosol] -> 9-cis-4-oxo-13,14-dihydro-retinoate [cytosol] + NADP+ [cytosol] | several | - | - | -
(No14) | 1.55183e-06 prot_Q8NEX9 [extracellular] + pmet_HMR_6670 [cytosol] -> 9-cis-4-oxo-13,14-dihydro-retinoate [cytosol] + NADP+ [cytosol] | several | - | - | -
(No15) | 0.0138889 prot_Q8N3Y7 [extracellular] + pmet_HMR_6670 [cytosol] -> 9-cis-4-oxo-13,14-dihydro-retinoate [cytosol] + NADP+ [cytosol] | several | - | - | -
(No16) | 1.55183e-06 prot_P80365 [extracellular] + pmet_HMR_6670 [cytosol] -> 9-cis-4-oxo-13,14-dihydro-retinoate [cytosol] + NADP+ [cytosol] | several | - | - | -
(No17) | 1.55183e-06 prot_A6NKP2 [extracellular] + pmet_HMR_6670 [cytosol] -> 9-cis-4-oxo-13,14-dihydro-retinoate [cytosol] + NADP+ [cytosol] | several | - | - | -
(No18) | 1.55183e-06 prot_Q8WUS8 [extracellular] + pmet_HMR_6670 [cytosol] -> 9-cis-4-oxo-13,14-dihydro-retinoate [cytosol] + NADP+ [cytosol] | several | - | - | -
(No19) | 1.55183e-06 prot_Q9NZC7 [extracellular] + pmet_HMR_6670 [cytosol] -> 9-cis-4-oxo-13,14-dihydro-retinoate [cytosol] + NADP+ [cytosol] | several | - | - | -
(No20) | 0.00019425 prot_Q04828 [extracellular] + pmet_HMR_6670 [cytosol] -> 9-cis-4-oxo-13,14-dihydro-retinoate [cytosol] + NADP+ [cytosol] | several | - | - | -
(No21) | 5.77741e-08 prot_P11766 [extracellular] + pmet_HMR_6670 [cytosol] -> 9-cis-4-oxo-13,14-dihydro-retinoate [cytosol] + NADP+ [cytosol] | several | - | - | -
(No22) | 1.55183e-06 prot_O60218 [extracellular] + pmet_HMR_6670 [cytosol] -> 9-cis-4-oxo-13,14-dihydro-retinoate [cytosol] + NADP+ [cytosol] | several | - | - | -
(No23) | 4.78927e-05 prot_Q8NBQ5 [extracellular] + pmet_HMR_6670 [cytosol] -> 9-cis-4-oxo-13,14-dihydro-retinoate [cytosol] + NADP+ [cytosol] | several | - | - | -
(No24) | 0.000661376 prot_P17516 [extracellular] + pmet_HMR_6670 [cytosol] -> 9-cis-4-oxo-13,14-dihydro-retinoate [cytosol] + NADP+ [cytosol] | several | - | - | -
(No25) | 4.78927e-05 prot_C9JRZ8 [extracellular] + pmet_HMR_6670 [cytosol] -> 9-cis-4-oxo-13,14-dihydro-retinoate [cytosol] + NADP+ [cytosol] | several | - | - | -
(No26) | 1.55183e-06 prot_Q9HBH5 [extracellular] + pmet_HMR_6670 [cytosol] -> 9-cis-4-oxo-13,14-dihydro-retinoate [cytosol] + NADP+ [cytosol] | several | - | - | -
(No1) | 0.000241546 prot_Q96PD7 [extracellular] + pmet_HMR_6671 [cytosol] -> 11-cis-retinyl-palmitate [cytosol] + CoA [cytosol] | several | - | - | -
(No2) | 5.79428e-08 prot_Q6E213 [extracellular] + pmet_HMR_6671 [cytosol] -> 11-cis-retinyl-palmitate [cytosol] + CoA [cytosol] | several | - | - | -
(No3) | 0.000241546 prot_O75907 [extracellular] + pmet_HMR_6671 [cytosol] -> 11-cis-retinyl-palmitate [cytosol] + CoA [cytosol] | several | - | - | -
(No4) | 6.87569e-06 prot_O95237 [extracellular] + pmet_HMR_6671 [cytosol] -> 11-cis-retinyl-palmitate [cytosol] + CoA [cytosol] | several | - | - | -
(No5) | 5.79428e-08 prot_Q58HT5 [extracellular] + pmet_HMR_6671 [cytosol] -> 11-cis-retinyl-palmitate [cytosol] + CoA [cytosol] | several | - | - | -
(No1) | 8.41751e-05 prot_O94788 [extracellular] + pmet_HMR_6674 [endoplasmic reticulum] -> H+ [endoplasmic reticulum] + NADH [endoplasmic reticulum] + retinoate [endoplasmic reticulum] | several | - | - | -
(No2) | 8.41751e-05 prot_P00352 [extracellular] + pmet_HMR_6674 [endoplasmic reticulum] -> H+ [endoplasmic reticulum] + NADH [endoplasmic reticulum] + retinoate [endoplasmic reticulum] | several | - | - | -
(No1) | 8.41751e-05 prot_O94788 [extracellular] + pmet_HMR_6675 [cytosol] -> 13-cis-retinoate [cytosol] + H+ [cytosol] + NADH [cytosol] | several | - | - | -
(No1) | 13-cis-retinoate [cytosol] + NADPH [cytosol] + O2 [cytosol] + 1.17702e-05 prot_Q9NR63 [extracellular] -> 4-oxo-13-cis-retinoate [cytosol] + H+ [cytosol] + H2O [cytosol] + NADP+ [cytosol] | several | - | - | -
(No1) | 13-cis-retinoate [cytosol] + H+ [cytosol] + NADPH [cytosol] + O2 [cytosol] + 1.17702e-05 prot_Q9NR63 [extracellular] -> 5,6-epoxy-13-cis-retinoate [cytosol] + H2O [cytosol] + NADP+ [cytosol] | several | - | - | -
(No1) | 13-cis-retinoate [cytosol] + H+ [cytosol] + NADPH [cytosol] + O2 [cytosol] + 1.17702e-05 prot_Q9NR63 [extracellular] -> 5,8-epoxy-13-cis-retinoate [cytosol] + H2O [cytosol] + NADP+ [cytosol] | several | - | - | -
(No2) | 8.41751e-05 prot_P00352 [extracellular] + pmet_HMR_6675 [cytosol] -> 13-cis-retinoate [cytosol] + H+ [cytosol] + NADH [cytosol] | several | - | - | -
(No1) | 8.41751e-05 prot_O94788 [extracellular] + pmet_HMR_6676 [endoplasmic reticulum] -> 13-cis-retinoate [endoplasmic reticulum] + H+ [endoplasmic reticulum] + NADH [endoplasmic reticulum] | several | - | - | -
(No1) | 13-cis-retinoate [endoplasmic reticulum] + NADPH [endoplasmic reticulum] + O2 [endoplasmic reticulum] + 1.17702e-05 prot_Q9NR63 [extracellular] -> 4-oxo-13-cis-retinoate [endoplasmic reticulum] + H+ [endoplasmic reticulum] + H2O [endoplasmic reticulum] + NADP+ [endoplasmic reticulum] | several | - | - | -
(No1) | 13-cis-retinoate [endoplasmic reticulum] + H+ [endoplasmic reticulum] + NADPH [endoplasmic reticulum] + O2 [endoplasmic reticulum] + 1.17702e-05 prot_Q9NR63 [extracellular] -> 5,6-epoxy-13-cis-retinoate [endoplasmic reticulum] + H2O [endoplasmic reticulum] + NADP+ [endoplasmic reticulum] | several | - | - | -
(No2) | 8.41751e-05 prot_P00352 [extracellular] + pmet_HMR_6676 [endoplasmic reticulum] -> 13-cis-retinoate [endoplasmic reticulum] + H+ [endoplasmic reticulum] + NADH [endoplasmic reticulum] | several | - | - | -
(No1) | 3.03334e-07 prot_P36537 [extracellular] + pmet_HMR_6679 [cytosol] -> 13-cis-retinoyl-glucuronide [cytosol] + UDP [cytosol] | several | - | - | -
(No2) | 3.03334e-07 prot_Q6UWM9 [extracellular] + pmet_HMR_6679 [cytosol] -> 13-cis-retinoyl-glucuronide [cytosol] + UDP [cytosol] | several | - | - | -
(No3) | 3.03334e-07 prot_Q9BY64 [extracellular] + pmet_HMR_6679 [cytosol] -> 13-cis-retinoyl-glucuronide [cytosol] + UDP [cytosol] | several | - | - | -
(No4) | 3.03334e-07 prot_Q6NUS8 [extracellular] + pmet_HMR_6679 [cytosol] -> 13-cis-retinoyl-glucuronide [cytosol] + UDP [cytosol] | several | - | - | -
(No5) | 3.03334e-07 prot_P06133 [extracellular] + pmet_HMR_6679 [cytosol] -> 13-cis-retinoyl-glucuronide [cytosol] + UDP [cytosol] | several | - | - | -
(No6) | 3.03334e-07 prot_P19224 [extracellular] + pmet_HMR_6679 [cytosol] -> 13-cis-retinoyl-glucuronide [cytosol] + UDP [cytosol] | several | - | - | -
(No7) | 3.03334e-07 prot_Q3SY77 [extracellular] + pmet_HMR_6679 [cytosol] -> 13-cis-retinoyl-glucuronide [cytosol] + UDP [cytosol] | several | - | - | -
(No8) | 3.03334e-07 prot_P16662 [extracellular] + pmet_HMR_6679 [cytosol] -> 13-cis-retinoyl-glucuronide [cytosol] + UDP [cytosol] | several | - | - | -
(No9) | 3.03334e-07 prot_Q9Y4X1 [extracellular] + pmet_HMR_6679 [cytosol] -> 13-cis-retinoyl-glucuronide [cytosol] + UDP [cytosol] | several | - | - | -
(No10) | 3.03334e-07 prot_P54855 [extracellular] + pmet_HMR_6679 [cytosol] -> 13-cis-retinoyl-glucuronide [cytosol] + UDP [cytosol] | several | - | - | -
(No11) | 3.03334e-07 prot_O75795 [extracellular] + pmet_HMR_6679 [cytosol] -> 13-cis-retinoyl-glucuronide [cytosol] + UDP [cytosol] | several | - | - | -
(No12) | 3.03334e-07 prot_O75310 [extracellular] + pmet_HMR_6679 [cytosol] -> 13-cis-retinoyl-glucuronide [cytosol] + UDP [cytosol] | several | - | - | -
(No13) | 3.03334e-07 prot_P35504 [extracellular] + pmet_HMR_6679 [cytosol] -> 13-cis-retinoyl-glucuronide [cytosol] + UDP [cytosol] | several | - | - | -
(No14) | 3.03334e-07 prot_O60656 [extracellular] + pmet_HMR_6679 [cytosol] -> 13-cis-retinoyl-glucuronide [cytosol] + UDP [cytosol] | several | - | - | -
(No15) | 3.03334e-07 prot_P22309 [extracellular] + pmet_HMR_6679 [cytosol] -> 13-cis-retinoyl-glucuronide [cytosol] + UDP [cytosol] | several | - | - | -
(No16) | 3.03334e-07 prot_Q9HAW9 [extracellular] + pmet_HMR_6679 [cytosol] -> 13-cis-retinoyl-glucuronide [cytosol] + UDP [cytosol] | several | - | - | -
(No17) | 3.03334e-07 prot_Q9HAW8 [extracellular] + pmet_HMR_6679 [cytosol] -> 13-cis-retinoyl-glucuronide [cytosol] + UDP [cytosol] | several | - | - | -
(No18) | 3.03334e-07 prot_P35503 [extracellular] + pmet_HMR_6679 [cytosol] -> 13-cis-retinoyl-glucuronide [cytosol] + UDP [cytosol] | several | - | - | -
(No19) | 3.03334e-07 prot_Q9HAW7 [extracellular] + pmet_HMR_6679 [cytosol] -> 13-cis-retinoyl-glucuronide [cytosol] + UDP [cytosol] | several | - | - | -
(No20) | 3.03334e-07 prot_P22310 [extracellular] + pmet_HMR_6679 [cytosol] -> 13-cis-retinoyl-glucuronide [cytosol] + UDP [cytosol] | several | - | - | -
(No1) | 3.03334e-07 prot_P36537 [extracellular] + pmet_HMR_6680 [endoplasmic reticulum] -> 13-cis-retinoyl-beta-D-glucuronide [endoplasmic reticulum] + UDP [endoplasmic reticulum] | several | - | - | -
(No2) | 3.03334e-07 prot_Q6UWM9 [extracellular] + pmet_HMR_6680 [endoplasmic reticulum] -> 13-cis-retinoyl-beta-D-glucuronide [endoplasmic reticulum] + UDP [endoplasmic reticulum] | several | - | - | -
(No3) | 3.03334e-07 prot_Q9BY64 [extracellular] + pmet_HMR_6680 [endoplasmic reticulum] -> 13-cis-retinoyl-beta-D-glucuronide [endoplasmic reticulum] + UDP [endoplasmic reticulum] | several | - | - | -
(No4) | 3.03334e-07 prot_Q6NUS8 [extracellular] + pmet_HMR_6680 [endoplasmic reticulum] -> 13-cis-retinoyl-beta-D-glucuronide [endoplasmic reticulum] + UDP [endoplasmic reticulum] | several | - | - | -
(No5) | 3.03334e-07 prot_P06133 [extracellular] + pmet_HMR_6680 [endoplasmic reticulum] -> 13-cis-retinoyl-beta-D-glucuronide [endoplasmic reticulum] + UDP [endoplasmic reticulum] | several | - | - | -
(No6) | 3.03334e-07 prot_P19224 [extracellular] + pmet_HMR_6680 [endoplasmic reticulum] -> 13-cis-retinoyl-beta-D-glucuronide [endoplasmic reticulum] + UDP [endoplasmic reticulum] | several | - | - | -
(No7) | 3.03334e-07 prot_Q3SY77 [extracellular] + pmet_HMR_6680 [endoplasmic reticulum] -> 13-cis-retinoyl-beta-D-glucuronide [endoplasmic reticulum] + UDP [endoplasmic reticulum] | several | - | - | -
(No8) | 3.03334e-07 prot_P16662 [extracellular] + pmet_HMR_6680 [endoplasmic reticulum] -> 13-cis-retinoyl-beta-D-glucuronide [endoplasmic reticulum] + UDP [endoplasmic reticulum] | several | - | - | -
(No9) | 3.03334e-07 prot_Q9Y4X1 [extracellular] + pmet_HMR_6680 [endoplasmic reticulum] -> 13-cis-retinoyl-beta-D-glucuronide [endoplasmic reticulum] + UDP [endoplasmic reticulum] | several | - | - | -
(No10) | 3.03334e-07 prot_P54855 [extracellular] + pmet_HMR_6680 [endoplasmic reticulum] -> 13-cis-retinoyl-beta-D-glucuronide [endoplasmic reticulum] + UDP [endoplasmic reticulum] | several | - | - | -
(No11) | 3.03334e-07 prot_O75795 [extracellular] + pmet_HMR_6680 [endoplasmic reticulum] -> 13-cis-retinoyl-beta-D-glucuronide [endoplasmic reticulum] + UDP [endoplasmic reticulum] | several | - | - | -
(No12) | 3.03334e-07 prot_O75310 [extracellular] + pmet_HMR_6680 [endoplasmic reticulum] -> 13-cis-retinoyl-beta-D-glucuronide [endoplasmic reticulum] + UDP [endoplasmic reticulum] | several | - | - | -
(No13) | 3.03334e-07 prot_P35504 [extracellular] + pmet_HMR_6680 [endoplasmic reticulum] -> 13-cis-retinoyl-beta-D-glucuronide [endoplasmic reticulum] + UDP [endoplasmic reticulum] | several | - | - | -
(No14) | 3.03334e-07 prot_O60656 [extracellular] + pmet_HMR_6680 [endoplasmic reticulum] -> 13-cis-retinoyl-beta-D-glucuronide [endoplasmic reticulum] + UDP [endoplasmic reticulum] | several | - | - | -
(No15) | 3.03334e-07 prot_P22309 [extracellular] + pmet_HMR_6680 [endoplasmic reticulum] -> 13-cis-retinoyl-beta-D-glucuronide [endoplasmic reticulum] + UDP [endoplasmic reticulum] | several | - | - | -
(No16) | 3.03334e-07 prot_Q9HAW9 [extracellular] + pmet_HMR_6680 [endoplasmic reticulum] -> 13-cis-retinoyl-beta-D-glucuronide [endoplasmic reticulum] + UDP [endoplasmic reticulum] | several | - | - | -
(No17) | 3.03334e-07 prot_Q9HAW8 [extracellular] + pmet_HMR_6680 [endoplasmic reticulum] -> 13-cis-retinoyl-beta-D-glucuronide [endoplasmic reticulum] + UDP [endoplasmic reticulum] | several | - | - | -
(No18) | 3.03334e-07 prot_P35503 [extracellular] + pmet_HMR_6680 [endoplasmic reticulum] -> 13-cis-retinoyl-beta-D-glucuronide [endoplasmic reticulum] + UDP [endoplasmic reticulum] | several | - | - | -
(No19) | 3.03334e-07 prot_Q9HAW7 [extracellular] + pmet_HMR_6680 [endoplasmic reticulum] -> 13-cis-retinoyl-beta-D-glucuronide [endoplasmic reticulum] + UDP [endoplasmic reticulum] | several | - | - | -
(No20) | 3.03334e-07 prot_P22310 [extracellular] + pmet_HMR_6680 [endoplasmic reticulum] -> 13-cis-retinoyl-beta-D-glucuronide [endoplasmic reticulum] + UDP [endoplasmic reticulum] | several | - | - | -
(No1) | 3.03334e-07 prot_P36537 [extracellular] + pmet_HMR_6685 [cytosol] -> rac-5,6-epoxy-retinoyl-beta-D-glucuronide [cytosol] + UDP [cytosol] | several | - | - | -
(No2) | 3.03334e-07 prot_Q6UWM9 [extracellular] + pmet_HMR_6685 [cytosol] -> rac-5,6-epoxy-retinoyl-beta-D-glucuronide [cytosol] + UDP [cytosol] | several | - | - | -
(No3) | 3.03334e-07 prot_Q9BY64 [extracellular] + pmet_HMR_6685 [cytosol] -> rac-5,6-epoxy-retinoyl-beta-D-glucuronide [cytosol] + UDP [cytosol] | several | - | - | -
(No4) | 3.03334e-07 prot_Q6NUS8 [extracellular] + pmet_HMR_6685 [cytosol] -> rac-5,6-epoxy-retinoyl-beta-D-glucuronide [cytosol] + UDP [cytosol] | several | - | - | -
(No5) | 3.03334e-07 prot_P06133 [extracellular] + pmet_HMR_6685 [cytosol] -> rac-5,6-epoxy-retinoyl-beta-D-glucuronide [cytosol] + UDP [cytosol] | several | - | - | -
(No6) | 3.03334e-07 prot_P19224 [extracellular] + pmet_HMR_6685 [cytosol] -> rac-5,6-epoxy-retinoyl-beta-D-glucuronide [cytosol] + UDP [cytosol] | several | - | - | -
(No7) | 3.03334e-07 prot_Q3SY77 [extracellular] + pmet_HMR_6685 [cytosol] -> rac-5,6-epoxy-retinoyl-beta-D-glucuronide [cytosol] + UDP [cytosol] | several | - | - | -
(No8) | 3.03334e-07 prot_P16662 [extracellular] + pmet_HMR_6685 [cytosol] -> rac-5,6-epoxy-retinoyl-beta-D-glucuronide [cytosol] + UDP [cytosol] | several | - | - | -
(No9) | 3.03334e-07 prot_Q9Y4X1 [extracellular] + pmet_HMR_6685 [cytosol] -> rac-5,6-epoxy-retinoyl-beta-D-glucuronide [cytosol] + UDP [cytosol] | several | - | - | -
(No10) | 3.03334e-07 prot_P54855 [extracellular] + pmet_HMR_6685 [cytosol] -> rac-5,6-epoxy-retinoyl-beta-D-glucuronide [cytosol] + UDP [cytosol] | several | - | - | -
(No11) | 3.03334e-07 prot_O75795 [extracellular] + pmet_HMR_6685 [cytosol] -> rac-5,6-epoxy-retinoyl-beta-D-glucuronide [cytosol] + UDP [cytosol] | several | - | - | -
(No12) | 3.03334e-07 prot_O75310 [extracellular] + pmet_HMR_6685 [cytosol] -> rac-5,6-epoxy-retinoyl-beta-D-glucuronide [cytosol] + UDP [cytosol] | several | - | - | -
(No13) | 3.03334e-07 prot_P35504 [extracellular] + pmet_HMR_6685 [cytosol] -> rac-5,6-epoxy-retinoyl-beta-D-glucuronide [cytosol] + UDP [cytosol] | several | - | - | -
(No14) | 3.03334e-07 prot_O60656 [extracellular] + pmet_HMR_6685 [cytosol] -> rac-5,6-epoxy-retinoyl-beta-D-glucuronide [cytosol] + UDP [cytosol] | several | - | - | -
(No15) | 3.03334e-07 prot_P22309 [extracellular] + pmet_HMR_6685 [cytosol] -> rac-5,6-epoxy-retinoyl-beta-D-glucuronide [cytosol] + UDP [cytosol] | several | - | - | -
(No16) | 3.03334e-07 prot_Q9HAW9 [extracellular] + pmet_HMR_6685 [cytosol] -> rac-5,6-epoxy-retinoyl-beta-D-glucuronide [cytosol] + UDP [cytosol] | several | - | - | -
(No17) | 3.03334e-07 prot_Q9HAW8 [extracellular] + pmet_HMR_6685 [cytosol] -> rac-5,6-epoxy-retinoyl-beta-D-glucuronide [cytosol] + UDP [cytosol] | several | - | - | -
(No18) | 3.03334e-07 prot_P35503 [extracellular] + pmet_HMR_6685 [cytosol] -> rac-5,6-epoxy-retinoyl-beta-D-glucuronide [cytosol] + UDP [cytosol] | several | - | - | -
(No19) | 3.03334e-07 prot_Q9HAW7 [extracellular] + pmet_HMR_6685 [cytosol] -> rac-5,6-epoxy-retinoyl-beta-D-glucuronide [cytosol] + UDP [cytosol] | several | - | - | -
(No20) | 3.03334e-07 prot_P22310 [extracellular] + pmet_HMR_6685 [cytosol] -> rac-5,6-epoxy-retinoyl-beta-D-glucuronide [cytosol] + UDP [cytosol] | several | - | - | -
(No1) | 3.03334e-07 prot_P36537 [extracellular] + pmet_HMR_6686 [endoplasmic reticulum] -> rac-5,6-epoxy-retinoyl-beta-D-glucuronide [endoplasmic reticulum] + UDP [endoplasmic reticulum] | several | - | - | -
(No2) | 3.03334e-07 prot_Q6UWM9 [extracellular] + pmet_HMR_6686 [endoplasmic reticulum] -> rac-5,6-epoxy-retinoyl-beta-D-glucuronide [endoplasmic reticulum] + UDP [endoplasmic reticulum] | several | - | - | -
(No3) | 3.03334e-07 prot_Q9BY64 [extracellular] + pmet_HMR_6686 [endoplasmic reticulum] -> rac-5,6-epoxy-retinoyl-beta-D-glucuronide [endoplasmic reticulum] + UDP [endoplasmic reticulum] | several | - | - | -
(No4) | 3.03334e-07 prot_Q6NUS8 [extracellular] + pmet_HMR_6686 [endoplasmic reticulum] -> rac-5,6-epoxy-retinoyl-beta-D-glucuronide [endoplasmic reticulum] + UDP [endoplasmic reticulum] | several | - | - | -
(No5) | 3.03334e-07 prot_P06133 [extracellular] + pmet_HMR_6686 [endoplasmic reticulum] -> rac-5,6-epoxy-retinoyl-beta-D-glucuronide [endoplasmic reticulum] + UDP [endoplasmic reticulum] | several | - | - | -
(No6) | 3.03334e-07 prot_P19224 [extracellular] + pmet_HMR_6686 [endoplasmic reticulum] -> rac-5,6-epoxy-retinoyl-beta-D-glucuronide [endoplasmic reticulum] + UDP [endoplasmic reticulum] | several | - | - | -
(No7) | 3.03334e-07 prot_Q3SY77 [extracellular] + pmet_HMR_6686 [endoplasmic reticulum] -> rac-5,6-epoxy-retinoyl-beta-D-glucuronide [endoplasmic reticulum] + UDP [endoplasmic reticulum] | several | - | - | -
(No8) | 3.03334e-07 prot_P16662 [extracellular] + pmet_HMR_6686 [endoplasmic reticulum] -> rac-5,6-epoxy-retinoyl-beta-D-glucuronide [endoplasmic reticulum] + UDP [endoplasmic reticulum] | several | - | - | -
(No9) | 3.03334e-07 prot_Q9Y4X1 [extracellular] + pmet_HMR_6686 [endoplasmic reticulum] -> rac-5,6-epoxy-retinoyl-beta-D-glucuronide [endoplasmic reticulum] + UDP [endoplasmic reticulum] | several | - | - | -
(No10) | 3.03334e-07 prot_P54855 [extracellular] + pmet_HMR_6686 [endoplasmic reticulum] -> rac-5,6-epoxy-retinoyl-beta-D-glucuronide [endoplasmic reticulum] + UDP [endoplasmic reticulum] | several | - | - | -
(No11) | 3.03334e-07 prot_O75795 [extracellular] + pmet_HMR_6686 [endoplasmic reticulum] -> rac-5,6-epoxy-retinoyl-beta-D-glucuronide [endoplasmic reticulum] + UDP [endoplasmic reticulum] | several | - | - | -
(No12) | 3.03334e-07 prot_O75310 [extracellular] + pmet_HMR_6686 [endoplasmic reticulum] -> rac-5,6-epoxy-retinoyl-beta-D-glucuronide [endoplasmic reticulum] + UDP [endoplasmic reticulum] | several | - | - | -
(No13) | 3.03334e-07 prot_P35504 [extracellular] + pmet_HMR_6686 [endoplasmic reticulum] -> rac-5,6-epoxy-retinoyl-beta-D-glucuronide [endoplasmic reticulum] + UDP [endoplasmic reticulum] | several | - | - | -
(No14) | 3.03334e-07 prot_O60656 [extracellular] + pmet_HMR_6686 [endoplasmic reticulum] -> rac-5,6-epoxy-retinoyl-beta-D-glucuronide [endoplasmic reticulum] + UDP [endoplasmic reticulum] | several | - | - | -
(No15) | 3.03334e-07 prot_P22309 [extracellular] + pmet_HMR_6686 [endoplasmic reticulum] -> rac-5,6-epoxy-retinoyl-beta-D-glucuronide [endoplasmic reticulum] + UDP [endoplasmic reticulum] | several | - | - | -
(No16) | 3.03334e-07 prot_Q9HAW9 [extracellular] + pmet_HMR_6686 [endoplasmic reticulum] -> rac-5,6-epoxy-retinoyl-beta-D-glucuronide [endoplasmic reticulum] + UDP [endoplasmic reticulum] | several | - | - | -
(No17) | 3.03334e-07 prot_Q9HAW8 [extracellular] + pmet_HMR_6686 [endoplasmic reticulum] -> rac-5,6-epoxy-retinoyl-beta-D-glucuronide [endoplasmic reticulum] + UDP [endoplasmic reticulum] | several | - | - | -
(No18) | 3.03334e-07 prot_P35503 [extracellular] + pmet_HMR_6686 [endoplasmic reticulum] -> rac-5,6-epoxy-retinoyl-beta-D-glucuronide [endoplasmic reticulum] + UDP [endoplasmic reticulum] | several | - | - | -
(No19) | 3.03334e-07 prot_Q9HAW7 [extracellular] + pmet_HMR_6686 [endoplasmic reticulum] -> rac-5,6-epoxy-retinoyl-beta-D-glucuronide [endoplasmic reticulum] + UDP [endoplasmic reticulum] | several | - | - | -
(No20) | 3.03334e-07 prot_P22310 [extracellular] + pmet_HMR_6686 [endoplasmic reticulum] -> rac-5,6-epoxy-retinoyl-beta-D-glucuronide [endoplasmic reticulum] + UDP [endoplasmic reticulum] | several | - | - | -
(No1) | 3.03334e-07 prot_P36537 [extracellular] + pmet_HMR_6704 [cytosol] -> rac-4-hydroxy-4-O-(beta-D-glucuronide)-all-trans-retinoate [cytosol] + UDP [cytosol] | several | - | - | -
(No2) | 3.03334e-07 prot_Q6UWM9 [extracellular] + pmet_HMR_6704 [cytosol] -> rac-4-hydroxy-4-O-(beta-D-glucuronide)-all-trans-retinoate [cytosol] + UDP [cytosol] | several | - | - | -
(No3) | 3.03334e-07 prot_Q9BY64 [extracellular] + pmet_HMR_6704 [cytosol] -> rac-4-hydroxy-4-O-(beta-D-glucuronide)-all-trans-retinoate [cytosol] + UDP [cytosol] | several | - | - | -
(No4) | 3.03334e-07 prot_Q6NUS8 [extracellular] + pmet_HMR_6704 [cytosol] -> rac-4-hydroxy-4-O-(beta-D-glucuronide)-all-trans-retinoate [cytosol] + UDP [cytosol] | several | - | - | -
(No5) | 3.03334e-07 prot_P06133 [extracellular] + pmet_HMR_6704 [cytosol] -> rac-4-hydroxy-4-O-(beta-D-glucuronide)-all-trans-retinoate [cytosol] + UDP [cytosol] | several | - | - | -
(No6) | 3.03334e-07 prot_P19224 [extracellular] + pmet_HMR_6704 [cytosol] -> rac-4-hydroxy-4-O-(beta-D-glucuronide)-all-trans-retinoate [cytosol] + UDP [cytosol] | several | - | - | -
(No7) | 3.03334e-07 prot_Q3SY77 [extracellular] + pmet_HMR_6704 [cytosol] -> rac-4-hydroxy-4-O-(beta-D-glucuronide)-all-trans-retinoate [cytosol] + UDP [cytosol] | several | - | - | -
(No8) | 3.03334e-07 prot_P16662 [extracellular] + pmet_HMR_6704 [cytosol] -> rac-4-hydroxy-4-O-(beta-D-glucuronide)-all-trans-retinoate [cytosol] + UDP [cytosol] | several | - | - | -
(No9) | 3.03334e-07 prot_Q9Y4X1 [extracellular] + pmet_HMR_6704 [cytosol] -> rac-4-hydroxy-4-O-(beta-D-glucuronide)-all-trans-retinoate [cytosol] + UDP [cytosol] | several | - | - | -
(No10) | 3.03334e-07 prot_P54855 [extracellular] + pmet_HMR_6704 [cytosol] -> rac-4-hydroxy-4-O-(beta-D-glucuronide)-all-trans-retinoate [cytosol] + UDP [cytosol] | several | - | - | -
(No11) | 3.03334e-07 prot_O75795 [extracellular] + pmet_HMR_6704 [cytosol] -> rac-4-hydroxy-4-O-(beta-D-glucuronide)-all-trans-retinoate [cytosol] + UDP [cytosol] | several | - | - | -
(No12) | 3.03334e-07 prot_O75310 [extracellular] + pmet_HMR_6704 [cytosol] -> rac-4-hydroxy-4-O-(beta-D-glucuronide)-all-trans-retinoate [cytosol] + UDP [cytosol] | several | - | - | -
(No13) | 3.03334e-07 prot_P35504 [extracellular] + pmet_HMR_6704 [cytosol] -> rac-4-hydroxy-4-O-(beta-D-glucuronide)-all-trans-retinoate [cytosol] + UDP [cytosol] | several | - | - | -
(No14) | 3.03334e-07 prot_O60656 [extracellular] + pmet_HMR_6704 [cytosol] -> rac-4-hydroxy-4-O-(beta-D-glucuronide)-all-trans-retinoate [cytosol] + UDP [cytosol] | several | - | - | -
(No15) | 3.03334e-07 prot_P22309 [extracellular] + pmet_HMR_6704 [cytosol] -> rac-4-hydroxy-4-O-(beta-D-glucuronide)-all-trans-retinoate [cytosol] + UDP [cytosol] | several | - | - | -
(No16) | 3.03334e-07 prot_Q9HAW9 [extracellular] + pmet_HMR_6704 [cytosol] -> rac-4-hydroxy-4-O-(beta-D-glucuronide)-all-trans-retinoate [cytosol] + UDP [cytosol] | several | - | - | -
(No17) | 3.03334e-07 prot_Q9HAW8 [extracellular] + pmet_HMR_6704 [cytosol] -> rac-4-hydroxy-4-O-(beta-D-glucuronide)-all-trans-retinoate [cytosol] + UDP [cytosol] | several | - | - | -
(No18) | 3.03334e-07 prot_P35503 [extracellular] + pmet_HMR_6704 [cytosol] -> rac-4-hydroxy-4-O-(beta-D-glucuronide)-all-trans-retinoate [cytosol] + UDP [cytosol] | several | - | - | -
(No19) | 3.03334e-07 prot_Q9HAW7 [extracellular] + pmet_HMR_6704 [cytosol] -> rac-4-hydroxy-4-O-(beta-D-glucuronide)-all-trans-retinoate [cytosol] + UDP [cytosol] | several | - | - | -
(No20) | 3.03334e-07 prot_P22310 [extracellular] + pmet_HMR_6704 [cytosol] -> rac-4-hydroxy-4-O-(beta-D-glucuronide)-all-trans-retinoate [cytosol] + UDP [cytosol] | several | - | - | -
(No1) | 3.03334e-07 prot_P36537 [extracellular] + pmet_HMR_6705 [endoplasmic reticulum] -> rac-4-hydroxy-4-O-(beta-D-glucuronide)-all-trans-retinoate [endoplasmic reticulum] + UDP [endoplasmic reticulum] | several | - | - | -

Subsystem: Transport